AGORA2 Acinetobacter baumannii AB 2007 16 27 01: Reactions with no subsystem
Organism: Acinetobacter baumannii AB 2007 16 27 01
19 reactions and 7 genes.

1. ATP synthase (four protons for one ATP), periplasmatic
   ADP [cytosol] + 4 H+ [periplasm] + phosphate [cytosol] -> ATP [cytosol] + H2O [cytosol] + 3 H+ [cytosol]

2. cytochrome oxidase bd (ubiquinol-8: 2 protons), periplasmatic
   2 H+ [cytosol] + 0.5 O2 [cytosol] + Ubiquinol-8 [cytosol] -> H2O [cytosol] + 2 H+ [periplasm] + Ubiquinone-8 [cytosol]

3. FMNH2-dependent monooxygenase, EC 1.14.14.5
   Reduced FMN + Isethionic acid + O2 -> FMN + glycolaldehyde + H2O + H+ + Sulfite  (cytosol)
   Genes: B750_RS0102405

4. FMNH2-dependent monooxygenase (methanesulfonate), EC 1.14.14.34, 1.14.14.5, 1.14.14.
   Reduced FMN + methanesulfonate + O2 -> formaldehyde + FMN + H2O + H+ + Sulfite  (cytosol)
   Genes: B750_RS0102405

5. FMNH2-dependent monooxygenase (ethanesulfonate)
   ethanesulfonate + Reduced FMN + O2 -> Acetaldehyde + FMN + H2O + H+ + Sulfite  (cytosol)
   Genes: B750_RS0102405

6. FMNH2-dependent monooxygenase (butanesulfonate), EC 1.14.14.5
   butanesulfonate + Reduced FMN + O2 -> Butanal + FMN + H2O + H+ + Sulfite  (cytosol)
   Genes: B750_RS0102405

7. FMN-dependent monooxygenase (hexanesulfonate)
   Reduced FMN + hexanesulfonate + O2 -> FMN + H2O + H+ + hexanal + Sulfite  (cytosol)
   Genes: B750_RS0102405

8. FMNH2-dependent monooxygenase (sulfoacetate)
   Reduced FMN + O2 + sulfoacetate -> FMN + glyoxylate + H2O + H+ + Sulfite  (cytosol)
   Genes: B750_RS0102405

9. ferredoxin oxidoreductase, EC 1.18.1.2
   Reduced ferredoxin + NADP+ <-> Oxidized ferredoxin + H+ + NADPH  (cytosol)
   Genes: B750_RS0118665 or B750_RS0111900

10. hydrogenase (ubiquinone-8: 2 protons), periplasmatic
   Hydrogen [cytosol] + 2 H+ [cytosol] + Ubiquinone-8 [cytosol] -> 2 H+ [periplasm] + Ubiquinol-8 [cytosol]

11. NADH dehydrogenase (ubiquinone-8 ), EC 1.6.5.3
   H+ + NADH + Ubiquinone-8 -> NAD+ + Ubiquinol-8  (cytosol)
   Genes: B750_RS0115500 or B750_RS0118175

12. NADH dehydrogenase (ubiquinone-8 & 3.5 protons), periplasmatic
   4.5 H+ [cytosol] + NADH [cytosol] + Ubiquinone-8 [cytosol] -> 3.5 H+ [periplasm] + NAD+ [cytosol] + Ubiquinol-8 [cytosol]

13. NADH dehydrogenase (demethylmenaquinone-8 & 0 protons), EC 1.6.5.3
   2-Demethylmenaquinone 8 + H+ + NADH -> 2-Demethylmenaquinol 8 + NAD+  (cytosol)
   Genes: B750_RS0118175 or B750_RS0115500

14. nitrite Reductase (NADH), EC 1.7.1.15
   5 H+ + 3 NADH + Nitrite -> 2 H2O + 3 NAD+ + Ammonium  (cytosol)
   Genes: 1221254.3.1570_49.peg or 1221254.3.1571_49.peg

15. Nitrite reductase (NADP), EC 1.7.1.4
   5 H+ + 3 NADPH + Nitrite -> 2 H2O + 3 NADP+ + Ammonium  (cytosol)
   Genes: 1221254.3.1570_49.peg or 1221254.3.1571_49.peg

16. Cytochrome oxidase, proton pump (Menaquinol), periplasmatic
   4 H+ [cytosol] + Menaquinol 8 [cytosol] + 0.5 O2 [cytosol] -> H2O [cytosol] + 4 H+ [periplasm] + Menaquinone 8 [cytosol]

17. NADH dehydrogenase (menaquinone-8 & 0 protons), EC 1.6.5.3
   H+ + Menaquinone 8 + NADH -> Menaquinol 8 + NAD+  (cytosol)
   Genes: B750_RS0118175 or B750_RS0115500

18. cytochrome oxidase bd (menaquinol-8: 2 protons), periplasmatic
   2 H+ [cytosol] + Menaquinol 8 [cytosol] + 0.5 O2 [cytosol] -> H2O [cytosol] + 2 H+ [periplasm] + Menaquinone 8 [cytosol]

19. bio1
   0.0030965 10-Formyltetrahydrofolate + 0.0030965 2-Demethylmenaquinone 8 + 0.0030965 5-Methyltetrahydrofolate + 0.0030965 acyl carrier protein + 0.025011 Peptidoglycan polymer (n subunits) + 0.0030965 Adenosylcobalamin + 0.42793 L-alanine + 0.0030965 S-Adenosyl-L-methionine + 0.2467 L-arginine + 0.20083 L-asparagine + 0.20083 L-aspartate + 40.1102 ATP + 0.0030965 calcium(2+) + 0.0030965 Chloride + 0.010648 cardiolipin (tetraoctadecanoyl, n-C18:0) + 0.010648 cardiolipin (14-methyl-hexadecanoyl, anteiso-C17) + 0.010648 cardiolipin (15-methyl-hexadecanoyl, iso-C17) + 0.0030965 CoA + 0.0030965 Co2+ + 0.025011 core oligosaccharide lipid A + 0.084104 CTP + 0.0030965 Cu2+ + 0.076147 L-cysteine + 0.019579 dATP + 0.012465 dCTP + 0.012465 dGTP + DNA replication + 0.02504 dTDP-L-rhamnose + 0.019579 dTTP + 0.0030965 FAD + 0.0030965 Fe2+ + 0.0030965 Fe3+ + 0.21909 L-glutamine + 0.21909 L-glutamate + 0.50987 Glycine + 0.0030965 Reduced glutathione + 0.13541 GTP + 35.5403 H2O + 0.079264 L-histidine + 0.2418 L-isoleucine + 0.0030965 potassium + 0.02504 KDO(2)-lipid IV(A) with laurate + 0.37539 L-leucine + 0.28544 L-lysine + 0.1278 L-methionine + 0.0030965 magnesium + 0.0030965 Mn2+ + 0.0030965 Menaquinone 8 + 0.0030965 NAD+ + 0.0030965 NADP+ + 0.010648 phosphatidylethanolamine (dioctadecanoyl, n-C18:0) + 0.010648 Phosphatidylethanolamine (14-methyl-hexadecanoyl, anteiso-C17) + 0.010648 Phosphatidylethanolamine (15-methyl-hexadecanoyl, iso-C17) + 0.010648 Phosphatidylglycerol (dioctadecanoyl, n-C18:0) + 0.010648 Phosphatidylglycerol (14-methyl-hexadecanoyl, anteiso-C17) + 0.010648 Phosphatidylglycerol (15-methyl-hexadecanoyl, iso-C17) + 0.15452 L-phenylalanine + 0.0030965 Protoheme + 0.18435 L-proline + Protein biosynthesis + 0.0030965 Putrescine + 0.0030965 Pyridoxal 5-phosphate + 0.0030965 Ubiquinone-8 + 0.0030965 Riboflavin + RNA transcription + 0.17946 L-serine + 0.0030965 Siroheme + 0.0030965 sulfate + 0.0030965 Spermidine + 0.0030965 5,6,7,8-Tetrahydrofolate + 0.0030965 Thiamine diphosphate + 0.21107 L-threonine + 0.047202 L-tryptophan + 0.12068 L-tyrosine + 0.025011 Undecaprenyl diphosphate + 0.090832 UTP + 0.35223 L-valine + 0.0030965 Zinc -> 0.025011 Peptidoglycan polymer (n-1 subunits) + 40 ADP + 0.0030965 apoprotein + Produced biomass + 0.0030965 Cobinamide + 0.0030965 5,6-Dimethylbenzimidazole + 40 H+ + 39.9969 phosphate + 0.48461 Diphosphate  (cytosol)